One subsystem of AGORA2 Streptococcus agalactiae GB00888, a genome-scale metabolic model of Streptococcus agalactiae GB00888, version 2.01: 6 reactions and 6 genes.

reaction | equation | compartment | EC | gene rule | PMID
Lysine biosynthesis AAA pathway 2/AcetylCoA to Lysine | N2-Acetyl-L-aminoadipyl-delta-phosphate + NADPH => N2-Acetyl-L-aminoadipate semialdehyde + NADP+ + phosphate | cytosol | - | WP_000542442.1 or SAG0346_RS111340 | -
Acetyl-L,L-diaminopimelate aminotransferase | 2-Oxoglutarate + N6-Acetyl-LL-2,6-diaminoheptanedioate <=> N Acetyl L 2 amino 6 oxopimelate + L-glutamate | cytosol | 2.6.1.- | 1154937.3.1787.peg or 1154937.3.1788.peg | -
N2-(D-1-carboxylethyl)-L-lysine:NADP+ oxidoreductase (L-lysine-forming) | H2O + Lysopine + NADP+ <=> H+ + L-lysine + NADPH + Pyruvate | cytosol | - | WP_001865901.1 or SAG0346_RS114690 | -
dihydrodipicolinate synthase | L-Aspartate 4-semialdehyde + Pyruvate => 2,3-Dihydrodipicolinate + 2 H2O + H+ | cytosol | 4.3.3.7 | - | -
dihydrodipicolinate reductase (NADPH) | 2,3-Dihydrodipicolinate + H+ + NADPH => NADP+ + 2,3,4,5-Tetrahydrodipicolinate | cytosol | 1.3.1.26 | - | -
2,3,4,5-Tetrahydrodipicolinate conversion to L-2-Amino-6-oxopimelate (spontaneous) | H2O + H+ + 2,3,4,5-Tetrahydrodipicolinate => L-2-Amino-6-oxopimelate | cytosol | - | - | -

Subsystem: Lysine metabolism